One subsystem of Lactobacillus reuteri strain KLR4001 (Tjmoutinho/Lactobacillus), a genome-scale metabolic model of Limosilactobacillus reuteri: 9 reactions and 6 genes.
The model file names no subsystems; reactions are grouped by the subsystem or pathway that their identifiers have in BiGG, VMH, KEGG or MetaCyc, so a group may be only a fragment of its pathway.

1. 5,10-methylenetetrahydrofolate:NADP+ oxidoreductase, EC 1.5.1.5
   NADP + 5-10-Methylenetetrahydrofolate <-> NADPH + 5-10-Methenyltetrahydrofolate  (cytosol)
   Genes: 1598_._303_._peg_._2088 and 1598_._303_._peg_._2088

2. 5,10-Methenyltetrahydrofolate 5-hydrolase(decyclizing), EC 3.5.4.9
   H2O + 5-10-Methenyltetrahydrofolate <-> H+ + 10-Formyltetrahydrofolate  (cytosol)
   Genes: 1598_._303_._peg_._432 or (1598_._303_._peg_._2088 and 1598_._303_._peg_._2088)

3. Formate:tetrahydrofolate ligase (ADP-forming), EC 6.3.4.3
   ATP + Formate + Tetrahydrofolate <-> ADP + Phosphate + 10-Formyltetrahydrofolate  (cytosol)
   Genes: 1598_._303_._peg_._432

4. rxn03005, EC 2.1.2.2
   2 H+ + Tetrahydrofolate + N-Formyl-GAR <-> H2O + 5-10-Methenyltetrahydrofolate + GAR  (cytosol)
   Genes: 1598_._303_._peg_._420

5. S-Aminomethyldihydrolipoylprotein:(6S)-tetrahydrofolate aminomethyltransferase (ammonia-forming), EC 2.1.2.10
   H2O + 5-10-Methenyltetrahydrofolate <-> H+ + 5-Formyltetrahydrofolate  (cytosol)
   Genes: 1598_._303_._peg_._420

6. 5-Formyltetrahydrofolate:L-glutamate N-formiminotransferase, EC 2.1.2.5
   L-Glutamate + 5-Formyltetrahydrofolate <-> H+ + Tetrahydrofolate + N-Formyl-L-glutamate  (cytosol)
   Genes: 1598_._303_._peg_._2100

7. 5,6,7,8-Tetrahydrofolate:NADP+ oxidoreductase, EC 1.5.1.3
   NADP + Tetrahydrofolate <-> NADPH + H+ + Dihydrofolate  (cytosol)
   Genes: 1598_._303_._peg_._484

8. Dihydrofolate:NADP+ oxidoreductase, EC 1.5.1.3
   NADP + Dihydrofolate <-> NADPH + H+ + Folate  (cytosol)
   Genes: 1598_._303_._peg_._484

9. 5-Formyltetrahydrofolate cyclo-ligase (ADP-forming), EC 6.3.3.2
   ATP + 5-Formyltetrahydrofolate -> ADP + Phosphate + 5-10-Methenyltetrahydrofolate  (cytosol)
   Genes: 1598_._303_._peg_._1641

Genes: 1598_._303_._peg_._2088, 1598_._303_._peg_._2100, 1598_._303_._peg_._432, 1598_._303_._peg_._1641, 1598_._303_._peg_._420, 1598_._303_._peg_._484

Subsystem: One carbon pool by folate